reduced_model_S5 (LewisLabUCSD/iCHO3K): EICOSANOID METABOLISM
Organism: an organism or community that the file does not name
52 reactions and 44 genes.

reaction | equation | compartment | EC | gene rule | PMID
ALOX52: Arachidonate 5-lipoxygenase | 5-hydroperoxy-6-trans-8,11,14-cis-eicosatetraenoate => h2o + leukotriene a4 cytosol | cytosol | 1.13.11.34 | Alox5 | -
LTA4H: Leukotriene A-4 hydrolase | h2o + leukotriene a4 cytosol => 5,12-dihydroxy-6,8,10,14-eicosatetraenoic acid | cytosol | 3.3.2.6 | Lta4h | -
HMR_1126: GapFill-R03866 | H+ + o2 + NADPH + 5,12-dihydroxy-6,8,10,14-eicosatetraenoic acid <=> h2o + NADP+ + w-hydroxyl leukotriene b4 | cytosol | - | LOC100755384 or LOC100761725 or LOC100773031 or LOC100773326 or LOC100774306 or LOC100774594 | -
HMR_1129: Alcohol Dehydrogenase | NAD+ + w-hydroxyl leukotriene b4 <=> H+ + NADH + 20-oxo-leukotriene b4 | cytosol | - | Adhfe1 or LOC100767061 or Adh7 or Adh5 or LOC100767633 | -
RE3012C: RE3012 | h2o + NAD+ + 20-oxo-leukotriene b4 <=> 2 H+ + NADH + w-carboxy leukotriene b4 | cytosol | - | Aldh9a1 or LOC100757371 | -
RE3597C: RE3597 | H+ + NADPH + w-carboxy leukotriene b4 <=> NADP+ + 20-cooh-10,11-dihydro-ltb4 | cytosol | - | - | -
RE3437C: RE3437 | 10,11-dihydro-20-trihydroxy-leukotriene b4 <=> H+ + h2o + 20-cooh-10,11-dihydro-ltb4 | cytosol | - | - | -
RE3010C: RE3010 | NAD+ + 5,12-dihydroxy-6,8,10,14-eicosatetraenoic acid <=> H+ + NADH + 12-oxo-leukotriene b4 | cytosol | - | Chcr2 or LOC100752270 or Chcr1 or Cbr3 | -
RE3430C: RE3430 | H+ + NADPH + 12-oxo-leukotriene b4 <=> NADP+ + 10,11-dihydro-12-oxo-ltb4 | cytosol | - | - | -
RE3432C: RE3432 | H+ + NADPH + 10,11-dihydro-12-oxo-ltb4 <=> NADP+ + 10,11-dihydro-leukotriene b4 | cytosol | - | Chcr2 or LOC100752270 or Chcr1 or Cbr3 | -
RE3431C: RE3431 | 10,11-dihydro-leukotriene b4 <=> 10,11-dihydro-12-epi-leukotriene b4 | cytosol | - | - | -
RE3434C: RE3434 | H+ + o2 + NADPH + 10,11-dihydro-12-epi-leukotriene b4 => h2o + NADP+ + 20-oh-10,11-dihydro-leukotriene b4 | cytosol | - | - | -
RE3436C: RE3436 | H+ + o2 + NADPH + 20-oh-10,11-dihydro-leukotriene b4 => h2o + NADP+ + 10,11-dihydro-20-dihydroxy-ltb4 | cytosol | - | - | -
RE3435C: RE3435 | H+ + o2 + NADPH + 10,11-dihydro-20-dihydroxy-ltb4 => h2o + NADP+ + 10,11-dihydro-20-trihydroxy-leukotriene b4 | cytosol | - | - | -
HMR_1280: Carbonyl Reductase (NADPH) | NADP+ + 10,11-dihydro-12-epi-leukotriene b4 <=> H+ + NADPH + 10,11-dihydro-12-oxo-ltb4 | cytosol | - | LOC100771290 or Cbr3 | -
LTB4DH: NADP-Dependent Leukotriene B4 12-Hydroxydehydrogenase | NADP+ + 5,12-dihydroxy-6,8,10,14-eicosatetraenoic acid => H+ + NADPH + 12-oxo-leukotriene b4 | cytosol | - | Ptgr1 | -
HMR_1305: Prostaglandin-Endoperoxide Synthase | 2 o2 + arachidonic acid => prostaglandin-g2 | endoplasmic reticulum | - | Ptgs2 or Ptgs1 | -
HMR_1307: Prostaglandin-Endoperoxide Synthase | 2 H+ + prostaglandin-g2 => h2o + prostaglandin h2 | endoplasmic reticulum | - | Ptgs2 or Ptgs1 | -
TXASr: Thromboxane-A synthase | prostaglandin h2 => thromboxane a2 | endoplasmic reticulum | 5.3.99.5 | Tbxas1 | -
TXB2r: Formation of Thromboxane B2 | h2o + thromboxane a2 <=> thromboxane b2 | endoplasmic reticulum | - | Slc27a5 | -
HMR_1390: Prostaglandin-Endoperoxide Synthase | 2 o2 + dihomo-gamma-linolenic acid (n-6) => prostaglandin g1 | cytosol | - | Ptgs2 or Ptgs1 | -
LTC4Sr: Leukotriene C4 synthase | reduced glutathione + leukotriene a4 cytosol => leukotriene c4 er | endoplasmic reticulum | 4.4.1.20 | Mgst2 or Mgst3 or Mgst1 | -
GGT5r: Gamma-glutamyltransferase 5 | h2o + leukotriene c4 er <=> l-glutamate(1-) + leukotriene d4 er | endoplasmic reticulum | 3.4.19.14 | Ggt5 | -
PGS: Prostaglandin G/H synthase | H+ + 2 o2 + NADPH + arachidonic acid => h2o + NADP+ + prostaglandin h2 | cytosol | - | Ptgs2 or Ptgs1 | -
PGESc: Prostaglandin-E Synthase | prostaglandin h2 => prostaglandin e2 | cytosol | 5.3.99.3 | Ptges3 | -
CBR2: Carbonyl reductase [NADPH] 1 | H+ + NADPH + prostaglandin e2 => NADP+ + prostaglandin f2alpha | cytosol | 1.1.1.189 | Chcr2 or LOC100752270 or Chcr1 or LOC100753466 | -
HMR_1325: HMR 1325 | NAD+ + prostaglandin f2alpha => H+ + NADH + prostaglandin h2 | cytosol | - | - | -
RE2069C: RE2069 | H+ + prostaglandin e2 <=> h2o + prostaglandin-b2 | cytosol | - | - | -
PROSTE2S: Prostaglandin-E2 Synthase | H+ + prostaglandin e2 <=> h2o + prostaglandin-b2 | cytosol | - | Ptgs2 or Ptgs1 | -
PROSTGA2S: Prostaglandin A2 synthase | h2o + prostaglandin a2 <=> prostaglandin e2 | cytosol | - | Rpp14 or Scarf2 | -
PGSr: Prostaglandin G/H synthase | 2 o2 + H+ + NADPH + arachidonic acid => h2o + NADP+ + prostaglandin h2 | endoplasmic reticulum | - | Ptgs2 or Ptgs1 | -
RE3010M: RE3010 | NAD+ + leukotriene b4(1-) <=> H+ + NADH + 12-oxo-leukotriene b4 | mitochondrion | - | LOC100771290 | -
RE3432M: RE3432 | H+ + NADPH + 10,11-dihydro-12-oxo-ltb4 <=> NADP+ + 10,11-dihydro-12-epi-leukotriene b4 | mitochondrion | - | LOC100771290 | -
RE3446M: RE3446 | CoA + atp c10h12n5o13p3 + 10,11-dihydro-12-epi-leukotriene b4 <=> amp c10h12n5o7p + diphosphate + 10,11-dihydro-ltb4-coa | mitochondrion | - | Acsl6 or Acsl5 or Acsl3 or Acsl1 or Acsl4 | -
HMR_1264: Long-Chain-Fatty-Acid Coenzyme A Ligase | CoA + atp c10h12n5o13p3 + 10,11-dihydro-leukotriene b4 <=> amp c10h12n5o7p + diphosphate + 10,11-dihydro-ltb4-coa | mitochondrion | - | Acsl4 or Acsbg1 or Acsl3 or Acsbg2 or Slc27a2 or Acsl1 or Acsl6 or Acsl5 | -
RE3432X: RE3432 | H+ + NADPH + 10,11-dihydro-12-oxo-ltb4 <=> NADP+ + 10,11-dihydro-12-epi-leukotriene b4 | peroxisome | - | LOC100771290 | -
RE3446X: RE3446 | CoA + atp c10h12n5o13p3 + 10,11-dihydro-12-epi-leukotriene b4 <=> diphosphate + amp c10h12n5o7p + 10,11-dihydro-ltb4-coa | peroxisome | - | Acsl6 or Acsl3 or Acsl1 or Acsl4 or Slc27a2 or Acsl5 | -
HMR_1266: Long-Chain-Fatty-Acid Coenzyme A Ligase | CoA + atp c10h12n5o13p3 + 10,11-dihydro-leukotriene b4 <=> diphosphate + amp c10h12n5o7p + 10,11-dihydro-ltb4-coa | peroxisome | - | Acsl4 or Acsbg1 or Acsl3 or Acsbg2 or Slc27a2 or Acsl1 or Acsl6 or Acsl5 | -
RE3485C: RE3485 | o2 + 5,8,11,14,17-eicosapentenoic acid => 5-hydroperoxy-epa | cytosol | - | - | -
RE3493C: RE3493 | 2 H+ + 5-hydroperoxy-epa <=> h2o + 5-hepe; 5-hydroxyeicosapentaenoate | cytosol | - | - | -
RE3496C: RE3496 | pgh3 <=> prostaglandin e3 | cytosol | - | - | -
PROSTE3S: Prostaglandin-E Synthase | prostaglandin h3 <=> prostaglandin e3 | cytosol | - | - | -
RE3496N: RE3496 | pgh3 <=> prostaglandin e3 | nucleus | - | Ptges3 | -
RE3587C: RE3587 | prostaglandin h1 <=> prostaglandin e1 | cytosol | - | - | -
PROSTE1S: Prostaglandin-E1 Synthase | prostaglandin e1 <=> h2o + prostaglandin a1 | cytosol | - | Rpp14 or Scarf2 | -
PROSTA1I: Prostaglandin-A1 Delta-Isomerase | prostaglandin a1 <=> prostaglandin c1 | cytosol | - | - | -
PROSTC1I: Prostaglandin-C1 Delta-Isomerase | prostaglandin c1 <=> prostaglandin-b1 | cytosol | - | - | -
HMR_1102: Carbonyl Reductase (NADPH) | NADP+ + leukotriene b4(1-) => H+ + NADPH + 12-oxo-leukotriene b4 | mitochondrion | - | Cbr3 | -
HMR_1232: Carbonyl Reductase (NADPH) | H+ + NADPH + 10,11-dihydro-12-oxo-ltb4 => NADP+ + 10,11-dihydro-leukotriene b4 | mitochondrion | - | Cbr3 | -
HMR_1233: Carbonyl Reductase (NADPH) | H+ + NADPH + 10,11-dihydro-12-oxo-ltb4 => NADP+ + 10,11-dihydro-leukotriene b4 | peroxisome | - | Cbr3 | -
PRSOTGEPS: Prostaglandin-Endoperoxide Synthase | 2 H+ + 2 o2 + NADPH + 5,8,11,14,17-eicosapentenoic acid => h2o + NADP+ + prostaglandin h3 | cytosol | - | Ptgs2 or Ptgs1 | -
TXB2DH: NAD Dependent 11-Hydroxythromboxane B2 Dehydrogenase | NAD+ + thromboxane-b2 => H+ + NADH + 11-Dehydro-thromboxane B2 | cytosol | - | LOC100757658 or Aldh7a1 or Aldh9a1 or Aldh1b1 | -

Genes: Alox5, Chcr2, LOC100752270, Chcr1, LOC100753466, Ggt5, LOC100755384, LOC100761725, LOC100773031, LOC100773326, LOC100774306, LOC100774594, Ptgs2, Ptgs1, Lta4h, Mgst2, Mgst3, Mgst1, Ptges3, Cbr3, LOC100771290, Aldh9a1, LOC100757371, Acsl6, Acsl5, Acsl3, Acsl1, Acsl4, Slc27a2, Tbxas1, Adhfe1, LOC100767061, Adh7, Adh5, LOC100767633, Acsbg1, Acsbg2, Ptgr1, Rpp14, Scarf2, LOC100757658, Aldh7a1, Aldh1b1, Slc27a5